One subsystem of filtered-Reactions.tbl (DriesClose/Validation-PaRMMoSaHN), a genome-scale metabolic model of an organism or community that the file does not name: 5 reactions and 2 genes.

reaction | equation | compartment | EC | gene rule | PMID
2'-Deoxyadenosine 5'-diphosphate:oxidized-thioredoxin 2'-oxidoreductase | ADP + trdrd => H2O + dADP + trdox | cytosol | 1.17.4.1 | KDHFCO_08005 and KDHFCO_08010 | -
2'-Deoxyribonucleoside diphosphate:oxidized-thioredoxin 2'-oxidoreductase | H2O + trdox + 2'-Deoxyribonucleoside diphosphate <=> trdrd + Ribonucleoside diphosphate | cytosol | 1.17.4.1 | KDHFCO_08005 and KDHFCO_08010 | -
2'-Deoxyguanosine 5'-diphosphate:oxidized-thioredoxin 2'-oxidoreductase | GDP + trdrd => H2O + dGDP + trdox | cytosol | 1.17.4.1 | KDHFCO_08005 and KDHFCO_08010 | -
2'-Deoxyuridine 5'-diphosphate:oxidized-thioredoxin 2'-oxidoreductase | UDP + trdrd => H2O + dUDP + trdox | cytosol | 1.17.4.1 | KDHFCO_08005 and KDHFCO_08010 | -
2'-Deoxycytidine diphosphate:oxidized-thioredoxin 2'-oxidoreductase | CDP + trdrd => H2O + dCDP + trdox | cytosol | 1.17.4.1 | KDHFCO_08005 and KDHFCO_08010 | -

Genes: KDHFCO_08005, KDHFCO_08010

Subsystem: guanosine deoxyribonucleotides de novo biosynthesis I